One subsystem of Bacteroides fragilis 638R (maitevs/proyecto_redes), a genome-scale metabolic model of Bacteroides fragilis 638R: 8 reactions and 9 genes.
The model file names no subsystems; reactions are grouped by the subsystem or pathway that their identifiers have in BiGG, VMH, KEGG or MetaCyc, so a group may be only a fragment of its pathway.

1. Cob(I)yrinic acid a,c-diamide adenosyltransferase, EC 2.5.1.17
   ATP-energy + Cob(I)yrinate a,c diamide + Proton → Adenosyl cobyrinate diamide + Triphosphate(5-)  (cytosol)
   Genes: 862962_26_peg_4312 or 862962_26_peg_2557

2. Precorrin-3B C17-methyltransferase, EC 2.1.1.131
   S-Adenosyl-L-methionine + Precorrin 3B → S-Adenosyl-L-homocysteine + 3 Proton + Precorrin 4  (cytosol)
   Genes: 862962_26_peg_2574

3. Precorrin-4 C11-methyltransferase, EC 2.1.1.133
   S-Adenosyl-L-methionine + Precorrin 4 → S-Adenosyl-L-homocysteine + Proton + Precorrin 5  (cytosol)
   Genes: 862962_26_peg_2576

4. Precorrin-2 C20-methyltransferase, EC 2.1.1.130
   S-Adenosyl-L-methionine + Dihydrosirohydrochlorin → S-Adenosyl-L-homocysteine + Precorrin 3 A  (cytosol)
   Genes: 862962_26_peg_2348

5. Precorrin-6A reductase, EC 1.3.1.54
   Proton + Nicotinamide adenine dinucleotide phosphate - reduced + Precorrin 6A → Nicotinamide adenine dinucleotide phosphate + Precorrin 6B  (cytosol)
   Genes: 862962_26_peg_2577

6. Precorrin-6Y C5,15-methyltransferase (decarboxylating), EC 2.1.1.132
   2 S-Adenosyl-L-methionine + Precorrin 6B → 2 S-Adenosyl-L-homocysteine + Carbon dioxide + 2 Proton + Precorrin 8  (cytosol)
   Genes: 862962_26_peg_2575 or 862962_26_peg_2575

7. Hydrogenobyrinate  <=> Hydrogenobyrinate a,c diamide
   2 ATP-energy + 2 L-glutamine + Water + Hydrogenobyrinate → 2 ADP + 2 L-glutamate + Proton + Hydrogenobyrinate a,c diamide + Diphosphate  (cytosol)
   Genes: 862962_26_peg_2558

8. Ferroxidase, EC 1.16.3.1
   4 Fe2+ + 4 Proton + O2 → 4 Fe3+ + 2 Water  (cytosol)
   Genes: 862962_26_peg_1347

Genes: 862962_26_peg_4312, 862962_26_peg_2557, 862962_26_peg_2576, 862962_26_peg_2574, 862962_26_peg_2348, 862962_26_peg_2577, 862962_26_peg_2575, 862962_26_peg_2558, 862962_26_peg_1347

Subsystem: Porphyrin and chlorophyll metabolism